KBase model GCF_002222635.1: One carbon pool by folate
Organism: Pseudosulfitobacter pseudonitzschiae
8 reactions and 11 genes.
The model file names no subsystems; reactions are grouped by the subsystem or pathway that their identifiers have in BiGG, VMH, KEGG or MetaCyc, so a group may be only a fragment of its pathway.

1. 5-methyltetrahydrofolate:NADP+ oxidoreductase (rxn00910_c0), EC 1.5.1.20
   NADP + 5-Methyltetrahydrofolate <-> NADPH + H+ + 5-10-Methylenetetrahydrofolate  (cytosol)
   Genes: SULPSESMR1_RS07265 and SULPSESMR1_RS10325

2. 5,10-methylenetetrahydrofolate:NADP+ oxidoreductase (rxn00907_c0), EC 1.5.1.5
   NADP + 5-10-Methylenetetrahydrofolate <-> NADPH + 5-10-Methenyltetrahydrofolate  (cytosol)
   Genes: SULPSESMR1_RS24235 and SULPSESMR1_RS10825

3. 5,10-Methenyltetrahydrofolate 5-hydrolase(decyclizing) (rxn01211_c0), EC 3.5.4.9
   H2O + 5-10-Methenyltetrahydrofolate <-> H+ + 10-Formyltetrahydrofolate  (cytosol)
   Genes: SULPSESMR1_RS10830 or (SULPSESMR1_RS24235 and SULPSESMR1_RS10825)

4. Formate:tetrahydrofolate ligase (ADP-forming) (rxn00690_c0), EC 6.3.4.3
   ATP + Formate + Tetrahydrofolate <-> ADP + Phosphate + 10-Formyltetrahydrofolate  (cytosol)
   Genes: SULPSESMR1_RS10830

5. 5-methyltetrahydrofolate:NAD+ oxidoreductase (rxn04954_c0), EC 1.5.1.20
   NAD + 5-Methyltetrahydrofolate <-> NADH + H+ + 5-10-Methylenetetrahydrofolate  (cytosol)
   Genes: SULPSESMR1_RS07265 and SULPSESMR1_RS10325

6. 5-Formyltetrahydrofolate cyclo-ligase (ADP-forming) (rxn01653_c0), EC 6.3.3.2
   ATP + 5-Formyltetrahydrofolate -> ADP + Phosphate + 5-10-Methenyltetrahydrofolate  (cytosol)
   Genes: SULPSESMR1_RS03150 and SULPSESMR1_RS22040

7. 5,6,7,8-Tetrahydrofolate:NADP+ oxidoreductase (rxn00686_c0), EC 1.5.1.3
   NADP + Tetrahydrofolate <-> NADPH + H+ + Dihydrofolate  (cytosol)
   Genes: SULPSESMR1_RS12335 or (SULPSESMR1_RS21595 and SULPSESMR1_RS06780 and SULPSESMR1_RS23270)

8. Dihydrofolate:NADP+ oxidoreductase (rxn01602_c0), EC 1.5.1.3
   NADP + Dihydrofolate <-> NADPH + H+ + Folate  (cytosol)
   Genes: SULPSESMR1_RS12335 or (SULPSESMR1_RS21595 and SULPSESMR1_RS06780 and SULPSESMR1_RS23270)

Genes: SULPSESMR1_RS07265, SULPSESMR1_RS10325, SULPSESMR1_RS24235, SULPSESMR1_RS10825, SULPSESMR1_RS10830, SULPSESMR1_RS03150, SULPSESMR1_RS22040, SULPSESMR1_RS12335, SULPSESMR1_RS21595, SULPSESMR1_RS06780, SULPSESMR1_RS23270